One subsystem of Ecoli.tcds.top3.gramNegN.cim8.manual (NoraBeier/cAAMsGEMs_of_SIHUMIx), a genome-scale metabolic model of an organism or community that the file does not name: 18 reactions and 25 genes.
The model file names no subsystems; reactions are grouped by the subsystem or pathway that their identifiers have in BiGG, VMH, KEGG or MetaCyc, so a group may be only a fragment of its pathway.

1. 4-(2-Aminoethyl)-1,2-benzenediol:oxygen oxidoreductase(deaminating)(flavin-containing), EC 1.4.3.21, 1.4.3.4, 1.4.9.2, 1.4.99.4
   Dopamine + H2O + O2 → 3,4-Dihydroxyphenylacetaldehyde + Hydrogen peroxide + Ammonium  (periplasm)
   Genes: lcl_U00096_3_prot_AAC74468_1_1372

2. Allantoinase, EC 3.5.2.5
   Allantoin + H2O → Allantoate + H+  (cytosol)
   Genes: lcl_U00096_3_prot_AAC73614_1_500

3. Allantoate amidinohydrolase
   Allantoate + H2O + 2 H+ → CO2 + Ammonium + S-ureidoglycine  (cytosol)
   Genes: lcl_U00096_3_prot_AAC73618_1_504

4. Ureidoglycine aminohydrolase
   H2O + S-ureidoglycine → Ammonium + (-)-Ureidoglycolate  (cytosol)
   Genes: lcl_U00096_3_prot_AAC73617_1_503

5. Ureidoglycolate hydrolase, EC 3.5.1.116, 3.5.3.19
   H2O + 2 H+ + (-)-Ureidoglycolate → CO2 + Glyoxylate + 2 Ammonium  (cytosol)
   Genes: lcl_U00096_3_prot_AAC73607_1_494

6. Carbamate kinase, EC 2.7.2.2
   ATP + CO2 + Ammonium ⇌ ADP + Carbamoyl phosphate + 2 H+  (cytosol)
   Genes: lcl_U00096_3_prot_AAC73426_1_317 or lcl_U00096_3_prot_AAC73623_1_509 or lcl_U00096_3_prot_AAC75912_1_2817

7. Cyanate aminohydrolase, EC 4.2.1.104
   Cyanate + 3 H+ + Bicarbonate → 2 CO2 + Ammonium  (cytosol)
   Genes: lcl_U00096_3_prot_AAC73443_1_333

8. NADH:flavorubredoxin oxidoreductase, EC 1.7.1.14
   H+ + NADH + 2 Nitric oxide → H2O + Nitrous oxide + NAD+  (cytosol)
   Genes: lcl_U00096_3_prot_AAC75752_1_2663 or (lcl_U00096_3_prot_AAC75752_1_2663 and lcl_U00096_3_prot_AAC75753_1_2664)

9. Nitrate reductase (Ubiquinol-8)
   Nitrate [periplasm] + Ubiquinol-8 [cytosol] → H2O [periplasm] + Nitrite [periplasm] + Ubiquinone-8 [cytosol]
   Genes: lcl_U00096_3_prot_AAC75262_1_2177 and lcl_U00096_3_prot_AAC75263_2_2178 and lcl_U00096_3_prot_AAC75264_1_2179 and lcl_U00096_3_prot_AAC75265_1_2180 and lcl_U00096_3_prot_AAC75266_1_2181

10. Nitrite Reductase (Ubiquinole-8, periplasm)
   2 H+ [periplasm] + Nitrite [periplasm] + 3 Ubiquinol-8 [cytosol] → 2 H2O [periplasm] + Ammonium [periplasm] + 3 Ubiquinone-8 [cytosol]
   Genes: lcl_U00096_3_prot_AAC74741_4_1661 or (lcl_U00096_3_prot_AAC77040_1_3978 and lcl_U00096_3_prot_AAC77041_2_3979 and lcl_U00096_3_prot_AAC77042_1_3980 and lcl_U00096_3_prot_AAC77043_1_3981)

11. Nitrite Reductase (Menaquinole-8, periplasm)
   2 H+ [periplasm] + 3 Menaquinol 8 [cytosol] + Nitrite [periplasm] → 2 H2O [periplasm] + 3 Menaquinone 8 [cytosol] + Ammonium [periplasm]
   Genes: lcl_U00096_3_prot_AAC74741_4_1661 or (lcl_U00096_3_prot_AAC77040_1_3978 and lcl_U00096_3_prot_AAC77041_2_3979 and lcl_U00096_3_prot_AAC77042_1_3980 and lcl_U00096_3_prot_AAC77043_1_3981)

12. Nitrate reductase (Menaquinol-8) (periplasm), EC 1.7.99.4
   Menaquinol 8 [cytosol] + Nitrate [periplasm] → H2O [periplasm] + Menaquinone 8 [cytosol] + Nitrite [periplasm]
   Genes: lcl_U00096_3_prot_AAC75267_1_2182 or (lcl_U00096_3_prot_AAC75262_1_2177 and lcl_U00096_3_prot_AAC75263_2_2178 and lcl_U00096_3_prot_AAC75266_1_2181)

13. Nitric oxide dioxygenase, EC 1.14.12.17
   NADH + 2 Nitric oxide + 2 O2 → H+ + NAD+ + 2 Nitrate  (cytosol)
   Genes: lcl_U00096_3_prot_AAC75605_1_2525

14. Nitric oxide dioxygenase, EC 1.14.12.17
   NADPH + 2 Nitric oxide + 2 O2 → H+ + NADP+ + 2 Nitrate  (cytosol)
   Genes: lcl_U00096_3_prot_AAC75605_1_2525

15. Phenethylamine oxidase, EC 1.4.3.21, 1.4.3.22, 1.4.3.4, 1.4.3.6
   H2O + O2 + Phenethylamine → Hydrogen peroxide + Ammonium + Phenylacetaldehyde  (periplasm)
   Genes: lcl_U00096_3_prot_AAC74468_1_1372

16. Tyramine:oxygen oxidoreductase(deaminating)(flavin-containing) (periplasm), EC 1.4.3.21, 1.4.3.22, 1.4.3.4, 1.4.9.2, 1.4.99.4
   H2O + O2 + Tyramine → 4-Hydroxyphenylacetaldehyde + Hydrogen peroxide + Ammonium  (periplasm)
   Genes: lcl_U00096_3_prot_AAC74468_1_1372

17. Urea carboxylase, EC 6.3.4.6
   ATP + Bicarbonate + Urea ⇌ ADP + Allophanate + H+ + Phosphate  (cytosol)
   Genes: lcl_U00096_3_prot_AAC73806_1_690

18. Allophanate hydrolase, EC 3.5.1.54
   Allophanate + H2O + 3 H+ → 2 CO2 + 2 Ammonium  (cytosol)
   Genes: lcl_U00096_3_prot_AAC73805_1_689 and lcl_U00096_3_prot_AAC73806_1_690

Genes: lcl_U00096_3_prot_AAC74468_1_1372, lcl_U00096_3_prot_AAC73618_1_504, lcl_U00096_3_prot_AAC73614_1_500, lcl_U00096_3_prot_AAC73805_1_689, lcl_U00096_3_prot_AAC73806_1_690, lcl_U00096_3_prot_AAC73426_1_317, lcl_U00096_3_prot_AAC73623_1_509, lcl_U00096_3_prot_AAC75912_1_2817, lcl_U00096_3_prot_AAC73443_1_333, lcl_U00096_3_prot_AAC75752_1_2663, lcl_U00096_3_prot_AAC75753_1_2664, lcl_U00096_3_prot_AAC75262_1_2177, lcl_U00096_3_prot_AAC75263_2_2178, lcl_U00096_3_prot_AAC75264_1_2179, lcl_U00096_3_prot_AAC75265_1_2180, lcl_U00096_3_prot_AAC75266_1_2181, lcl_U00096_3_prot_AAC75267_1_2182, lcl_U00096_3_prot_AAC75605_1_2525, lcl_U00096_3_prot_AAC74741_4_1661, lcl_U00096_3_prot_AAC77040_1_3978, lcl_U00096_3_prot_AAC77041_2_3979, lcl_U00096_3_prot_AAC77042_1_3980, lcl_U00096_3_prot_AAC77043_1_3981, lcl_U00096_3_prot_AAC73617_1_503, lcl_U00096_3_prot_AAC73607_1_494

Subsystem: Nitrogen metabolism